# Cardiolipin Biosynthesis CL(11:0/i-12:0/a-13:0/19:0) (SMP0186855)

Organism: Homo sapiens
Category: Metabolite Pathway / Metabolic

## Description
Cardiolipin (CL) is an important component of the inner mitochondrial membrane where it constitutes about 20% of the total lipid composition. It is essential for the optimal function of numerous enzymes that are involved in mitochondrial energy metabolism (Wikipedia). Cardiolipin biosynthesis occurs mainly in the mitochondria, but there also exists an alternative synthesis route for CDP-diacylglycerol that takes place in the endoplasmic reticulum. This second route may supplement this pathway. All membrane-localized enzymes are coloured dark green in the image. First, dihydroxyacetone phosphate (or glycerone phosphate) from glycolysis is used by the cytosolic enzyme glycerol-3-phosphate dehydrogenase [NAD(+)] to synthesize sn-glycerol 3-phosphate. Second, the mitochondrial outer membrane enzyme glycerol-3-phosphate acyltransferase esterifies an acyl-group to the sn-1 position of sn-glycerol 3-phosphate to form 1-acyl-sn-glycerol 3-phosphate (lysophosphatidic acid or LPA). Third, the enzyme 1-acyl-sn-glycerol-3-phosphate acyltransferase converts LPA into phosphatidic acid (PA or 1,2-diacyl-sn-glycerol 3-phosphate) by esterifying an acyl-group to the sn-2 position of the glycerol backbone. PA is then transferred to the inner mitochondrial membrane to continue cardiolipin synthesis. Fourth, magnesium-dependent phosphatidate cytidylyltransferase catalyzes the conversion of PA into CDP-diacylglycerol. Fifth, CDP-diacylglycerol--glycerol-3-phosphate 3-phosphatidyltransferase synthesizes phosphatidylglycerophosphate (PGP). Sixth, phosphatidylglycerophosphatase and protein-tyrosine phosphatase dephosphorylates PGP to form phosphatidylglycerol (PG). Last, cardiolipin synthase catalyzes the synthesis of cardiolipin by transferring a phosphatidyl group from a second CDP-diacylglycerol to PG. It requires a divalent metal cation cofactor.

## Reactions among these elements
1. Dihydroxyacetone phosphate + NADH => Glycerol 3-phosphate + NAD; enzyme: Glycerol-3-phosphate dehydrogenase [NAD(+)], cytoplasmic (GPD1)

## Proteins
Glycerol-3-phosphate dehydrogenase [NAD(+)], cytoplasmic (GPD1, P21695); 1-Acyl-sn-glycerol-3-phosphate acyltransferase epsilon (AGPAT5, Q9NUQ2); Phosphatidate cytidylyltransferase 2 (CDS2, O95674); CDP-diacylglycerol--glycerol-3-phosphate 3-phosphatidyltransferase, mitochondrial (PGS1, Q32NB8); Phosphatidylglycerophosphatase and protein-tyrosine phosphatase 1 (PTPMT1, Q8WUK0); Cardiolipin synthase (CRLS1, Q9UJA2); Glycerol-3-phosphate acyltransferase

## Genes in the diagram
GPAM

## Metabolites
Coenzyme A; Cytidine monophosphate; Cytidine triphosphate; Dihydroxyacetone phosphate; Glycerol 3-phosphate; Hydrogen Ion; Isododecanoyl-CoA; NAD; NADH; PG(16:0/16:0); Phosphate; Pyrophosphate; Undecanoyl-CoA; Water

## References
PMID 16678169, PMID 21173190, PMID 22409430, PMID 18238778, PMID 16460752, PMID 24549054, PMID 7772607, PMID 14702039, PMID 17974005